B22L (wtscott31/megasphaera-mjr8396c-gem): aromatic biogenic amine degradation (bacteria)
Organism: an organism or community that the file does not name
43 reactions and 2 genes.

1. 2,5-dioxopentanoate:NADP+ 5-oxidoreductase, EC 1.2.1.3
   H2O + NADP + 2,5-Dioxopentanoate ⇌ 2 H+ + NADPH + 2-Oxoglutarate  (cytosol)
   Genes: NZ_CP007443_1_328
   KEGG R00264; MetaNetX MNXR106443

2. Acetaldehyde:NAD+ oxidoreductase, EC 1.2.1.3
   H2O + NAD + Acetaldehyde → 2 H+ + NADH + Acetate  (cytosol)
   Genes: NZ_CP007443_1_328
   KEGG R00710; MetaNetX MNXR95749

3. 3-aminopropanal:NAD+ oxidoreductase, EC 1.2.1.3
   2 H+ + NADH + beta-Alanine ⇌ H2O + NAD + 3-Aminopropanal  (cytosol)
   Genes: NZ_CP007443_1_328
   KEGG R00904; MetaNetX MNXR95748

4. D-Glyceraldehyde:NAD+ oxidoreductase, EC 1.2.1.3
   H2O + NAD + D-Glyceraldehyde → 2 H+ + NADH + Glycerate  (cytosol)
   Genes: NZ_CP007443_1_328
   KEGG R01752; MetaNetX MNXR100310

5. 4-Aminobutyraldehyde:NAD+ oxidoreductase, EC 1.2.1.3
   H2O + NADP + 4-Aminobutanal → 2 H+ + NADPH + GABA  (cytosol)
   Genes: NZ_CP007443_1_328
   KEGG R01986; MetaNetX MNXR94991

6. Tryptamine:oxygen oxidoreductase(deaminating)(flavin-containing), EC 1.4.3.4
   H2O + O2 + Tryptamine → NH3 + H2O2 + Indoleacetaldehyde  (cytosol)
   Genes: NZ_CP007443_1_168
   KEGG R02173; MetaNetX MNXR104952

7. Indole-3-acetaldehyde:NAD+ oxidoreductase, EC 1.2.1.3
   H2O + NAD + Indoleacetaldehyde ⇌ 2 H+ + NADH + Indoleacetate  (cytosol)
   Genes: NZ_CP007443_1_328
   KEGG R02678; MetaNetX MNXR95744

8. Tyramine:oxygen oxidoreductase(deaminating)(flavin-containing), EC 1.4.3.4
   H2O + O2 + Tyramine → NH3 + H2O2 + 4-Hydroxyphenylacetaldehyde  (cytosol)
   Genes: NZ_CP007443_1_168
   KEGG R02382; MetaNetX MNXR104996

9. Aminoacetone:oxygen oxidoreductase(deaminating)(flavin-containing), EC 1.4.3.4
   H2O + O2 + Aminoacetone → NH3 + H2O2 + 2-Oxopropanal  (cytosol)
   Genes: NZ_CP007443_1_168
   KEGG R02529; MetaNetX MNXR95149

10. ALDEHYDE DEHYDROGENASE, EC 1.2.1.3
   H2O + NAD + 2-Oxopropanal → 2 H+ + Pyruvate + NADH  (cytosol)
   Genes: NZ_CP007443_1_328

11. 4-[(1R)-2-Amino-1-hydroxyethyl]-1,2-benzenediol:oxygen oxidoreductase(deaminating)(flavin-containing), EC 1.4.3.4
   H2O + O2 + Arterenol → NH3 + H2O2 + 3,4-Dihydroxymandelaldehyde  (cytosol)
   Genes: NZ_CP007443_1_168
   KEGG R02532; MetaNetX MNXR94988

12. 3,4-Dihydroxymandelaldehyde:NAD+ oxidoreductase, EC 1.2.1.3
   H2O + NAD + 3,4-Dihydroxymandelaldehyde ⇌ 2 H+ + NADH + Dihydroxymandelic acid  (cytosol)
   Genes: NZ_CP007443_1_328
   KEGG R04882; MetaNetX MNXR109188

13. 4-aminobutanal:NAD+ 1-oxidoreductase, EC 1.2.1.3
   H2O + NAD + 4-Aminobutanal → 2 H+ + NADH + GABA  (cytosol)
   Genes: NZ_CP007443_1_328
   KEGG R02549; MetaNetX MNXR95191

14. Phenethylamine:oxygen oxidoreductase (deaminating), EC 1.4.3.4
   H2O + O2 + Phenethylamine → NH3 + H2O2 + alpha-Tolualdehyde  (cytosol)
   Genes: NZ_CP007443_1_168
   KEGG R02613; MetaNetX MNXR102461

15. 5-Hydroxytryptamine:oxygen oxidoreductase(deaminating)(flavin-containing), EC 1.4.3.4
   H2O + O2 + Serotonin → NH3 + H2O2 + 5-Hydroxyindoleacetaldehyde  (cytosol)
   Genes: NZ_CP007443_1_168
   KEGG R02908; MetaNetX MNXR95082

16. 5-Hydroxyindoleacetaldehyde:NAD+ oxidoreductase, EC 1.2.1.3
   H2O + NAD + 5-Hydroxyindoleacetaldehyde ⇌ 2 H+ + NADH + 5-Hydroxyindoleacetate  (cytosol)
   Genes: NZ_CP007443_1_328
   KEGG R04903; MetaNetX MNXR109205

17. 4-[(1R)-1-Hydroxy-2-(methylamino)ethyl]-1,2-benzenediol:oxygen oxidoreductase(deaminating)(flavin-containing), EC 1.4.3.4
   H2O + O2 + L-Adrenaline → H2O2 + Methanamine + 3,4-Dihydroxymandelaldehyde  (cytosol)
   Genes: NZ_CP007443_1_168
   KEGG R02919; MetaNetX MNXR107825

18. 2-Propyn-1-al:NAD+ oxidoreductase, EC 1.2.1.3
   H2O + NAD + 2-Propyn-1-al ⇌ 2 H+ + NADH + Propynoate  (cytosol)
   Genes: NZ_CP007443_1_328
   KEGG R02940; MetaNetX MNXR107839

19. D-Glucuronolactone:NAD+ oxidoreductase, EC 1.2.1.3
   2 H2O + NAD + Glucurone → 3 H+ + NADH + D-Glucarate  (cytosol)
   Genes: NZ_CP007443_1_328
   KEGG R02957; MetaNetX MNXR95753

20. 4-Trimethylammoniobutanal:NAD+ 1-oxidoreductase, EC 1.2.1.3
   H2O + NAD + 4-Trimethylammoniobutanal ⇌ 2 H+ + NADH + gamma-butyrobetaine  (cytosol)
   Genes: NZ_CP007443_1_328
   KEGG R03283; MetaNetX MNXR108074

21. (S)-Methylmalonate semialdehyde:NAD+ oxidoreductase, EC 1.2.1.3
   H2O + NAD + 3-Oxo-2-methylpropanoate ⇌ 2 H+ + NADH + Methylmalonate  (cytosol)
   Genes: NZ_CP007443_1_328

22. N-Acetylputrescine:oxygen oxidoreductase(deaminating)(flavin-containing), EC 1.4.3.4
   H2O + O2 + N-Acetylputrescine → NH3 + H2O2 + N4-Acetylaminobutanal  (cytosol)
   Genes: NZ_CP007443_1_168
   KEGG R04025; MetaNetX MNXR95900

23. N4-Acetylaminobutanal:NAD+ oxidoreductase, EC 1.2.1.3
   H2O + NAD + N4-Acetylaminobutanal ⇌ 2 H+ + NADH + 4-Acetamidobutanoate  (cytosol)
   Genes: NZ_CP007443_1_328
   KEGG R05050; MetaNetX MNXR101805

24. Imidazole acetaldehyde:NAD+ oxidoreductase, EC 1.2.1.3
   H2O + NAD + Imidazole acetaldehyde ⇌ 2 H+ + NADH + 4-Imidazoleacetate  (cytosol)
   Genes: NZ_CP007443_1_328
   KEGG R04065; MetaNetX MNXR95745

25. 4-(2-Aminoethyl)-1,2-benzenediol:oxygen oxidoreductase(deaminating)(flavin-containing), EC 1.4.3.4
   H2O + O2 + Dopamine → NH3 + H2O2 + Protocatechuatealdehyde  (cytosol)
   Genes: NZ_CP007443_1_168
   KEGG R04300; MetaNetX MNXR94989

26. 3,4-Dihydroxyphenylacetaldehyde:NAD+ oxidoreductase, EC 1.2.1.3
   H2O + NAD + Protocatechuatealdehyde ⇌ 2 H+ + NADH + Homoprotocatechuate  (cytosol)
   Genes: NZ_CP007443_1_328
   KEGG R03300; MetaNetX MNXR94831

27. 3alpha,7alpha-Dihydroxy-5beta-cholestan-26-al:NAD+ oxidoreductase, EC 1.2.1.3
   H2O + NAD + 3alpha,7alpha-Dihydroxy-5beta-cholestan-26-al ⇌ 2 H+ + NADH + 3alpha,7alpha-Dihydroxy-5beta-cholestanate  (cytosol)
   Genes: NZ_CP007443_1_328
   KEGG R04506; MetaNetX MNXR108934

28. N-Methylhistamine:oxygen oxidoreductase (deaminating) (copper-containing), EC 1.4.3.4
   H2O + O2 + 3-Methylhistamine → NH3 + H2O2 + Methylimidazoleacetaldehyde  (cytosol)
   Genes: NZ_CP007443_1_168
   KEGG R04674; MetaNetX MNXR109037

29. 3-Methoxytyramine:oxygen oxidoreductase (deaminating) (copper-containing), EC 1.4.3.4
   H2O + O2 + 3-Methoxytyramine → NH3 + H2O2 + 3-Methoxy-4-hydroxyphenylacetaldehyde  (cytosol)
   Genes: NZ_CP007443_1_168
   KEGG R04890; MetaNetX MNXR94931

30. L-Normetanephrine:oxygen oxidoreductase (deaminating) (copper-containing), EC 1.4.3.4
   H2O + O2 + L-Normetanephrine → NH3 + H2O2 + 3-Methoxy-4-hydroxyphenylglycolaldehyde  (cytosol)
   Genes: NZ_CP007443_1_168
   KEGG R04893; MetaNetX MNXR109198

31. 3-Methoxy-4-hydroxyphenylglycolaldehyde:NAD+ oxidoreductase, EC 1.2.1.3
   H2O + NAD + 3-Methoxy-4-hydroxyphenylglycolaldehyde ⇌ 2 H+ + NADH + Vanillylmandelic acid  (cytosol)
   Genes: NZ_CP007443_1_328
   KEGG R04891; MetaNetX MNXR109196

32. L-Metanephrine:oxygen oxidoreductase (deaminating) (flavin-containing), EC 1.4.3.4
   H2O + O2 + L-Metanephrine → H2O2 + Methanamine + 3-Methoxy-4-hydroxyphenylglycolaldehyde  (cytosol)
   Genes: NZ_CP007443_1_168
   KEGG R04894; MetaNetX MNXR109199

33. 3-Hydroxykynurenamine:oxygen oxidoreductase(deaminating)(flavin-containing), EC 1.4.3.4
   O2 + 3-Hydroxykynurenamine → NH3 + H2O2 + Quinoline-4,8-diol  (cytosol)
   Genes: NZ_CP007443_1_168
   KEGG R04907; MetaNetX MNXR94907

34. 5-Hydroxykynurenamine:oxygen oxidoreductase(deaminating)(flavin-containing), EC 1.4.3.4
   O2 + 5-Hydroxykynurenamine → NH3 + H2O2 + Quinoline-4,6-diol  (cytosol)
   Genes: NZ_CP007443_1_168

35. Chloroacetaldehyde:NAD+ oxidoreductase, EC 1.2.1.3
   H2O + NAD + 2-Chloroethanal ⇌ 2 H+ + NADH + Chloroacetic acid  (cytosol)
   Genes: NZ_CP007443_1_328
   KEGG R05286; MetaNetX MNXR109457

36. Aldehyde:NAD+ oxidoreductase, EC 1.2.1.3
   H2O + NAD + Perillaldehyde ⇌ 2 H+ + NADH + Perillic acid  (cytosol)
   Genes: NZ_CP007443_1_328
   KEGG R06366; MetaNetX MNXR110183

37. 1-octanal dehydrogenase (NAD+), EC 1.2.1.3
   H2O + NAD + octanal ⇌ 2 H+ + NADH + octanoate  (cytosol)
   Genes: NZ_CP007443_1_328
   MetaNetX MNXR95760

38. fatty aldehyde dehydrogenase, EC 1.2.1.3
   H2O + NAD + 1-Octanal ⇌ 2 H+ + NADH + octanoate  (cytosol)
   Genes: NZ_CP007443_1_328

39. didemethylcitalopram:oxygen oxidoreductase(deaminating)(flavin-containing), EC 1.4.3.4
   H2O + O2 + Didemethylcitalopram → NH3 + H2O2 + Citalopram aldehyde  (cytosol)
   Genes: NZ_CP007443_1_168
   KEGG R08348; MetaNetX MNXR97217

40. Citalopram:oxygen oxidoreductase(deaminating)(flavin-containing), EC 1.4.3.4
   H2O + O2 + Citalopram → H2O2 + Citalopram aldehyde + (CH3)2NH  (cytosol)
   Genes: NZ_CP007443_1_168
   KEGG R08346; MetaNetX MNXR111897

41. Demethylcitalopram:oxygen oxidoreductase(deaminating)(flavin-containing), EC 1.4.3.4
   H2O + O2 + Demethylcitalopram → H2O2 + Methanamine + Citalopram aldehyde  (cytosol)
   Genes: NZ_CP007443_1_168
   KEGG R08347; MetaNetX MNXR111898

42. aldehyde dehydrogenase, putative / antiquitin, putative, EC 1.2.1.3
   H2O + NADP + Acetaldehyde → 2 H+ + NADPH + Acetate  (cytosol)
   Genes: NZ_CP007443_1_328

43. 3-Butyn-1-al:NAD+ oxidoreductase, EC 1.2.1.3
   H2O + NAD + 3-Butyn-1-al ⇌ 2 H+ + NADH + 3-Butynoate  (cytosol)
   Genes: NZ_CP007443_1_328

Genes: NZ_CP007443_1_328, NZ_CP007443_1_168